One subsystem of SRR9275479.asm1 (Gibbons-Lab/2021_microbiome_course_data), a genome-scale metabolic model of an organism or community that the file does not name: 5 reactions and 3 genes.
The model file names no subsystems; reactions are grouped by the subsystem or pathway that their identifiers have in BiGG, VMH, KEGG or MetaCyc, so a group may be only a fragment of its pathway.

1. Methylcrotonoyl-CoA carboxylase, EC 6.4.1.4
   3-Methylbut-2-enoyl-CoA + ATP + Bicarbonate → 3-Methylglutaconyl-CoA + ADP + H+ + Phosphate  (cytosol)
   Genes: k141_35_256 and k141_35_257

2. Methylglutaconyl-CoA hydratase, EC 4.2.1.18
   3-Methylglutaconyl-CoA + H2O ⇌ Hydroxymethylglutaryl CoA  (cytosol)

3. 2-oxoisovalerate dehydrogenase (acylating; 4-methyl-2-oxopentaoate), EC 1.2.1.25
   4-Methyl-2-oxopentanoate + CoA + NAD+ ⇌ CO2 + Isovaleryl-CoA + NADH  (cytosol)
   Genes: k141_32_187

4. 2-oxoisovalerate dehydrogenase (acylating; 3-methyl-2-oxobutanoate), EC 1.2.1.25
   3-Methyl-2-oxobutanoate + CoA + NAD+ → CO2 + Isobutyryl-CoA + NADH  (cytosol)
   Genes: k141_32_187

5. 2-oxoisovalerate dehydrogenase (acylating; 3-methyl-2-oxopentanoate), EC 1.2.1.25
   (S)-3-Methyl-2-oxopentanoate + CoA + NAD+ → 2-Methylbutanoyl-CoA + CO2 + NADH  (cytosol)
   Genes: k141_32_187

Genes: k141_35_256, k141_35_257, k141_32_187

Subsystem: Valine, leucine and isoleucine degradation